One subsystem of RAW264_7_finalmodel (mabouelkheirdepauw/modelwithlactateandacetate), a genome-scale metabolic model of Mus musculus: 16 reactions and 11 genes.

reaction | equation | compartment | EC | gene rule | PMID
Adenosylmethionine decarboxylase | S-Adenosyl-L-methionine + H+ → S-Adenosylmethioninamine + CO2 | cytoplasm | 4.1.1.50 | S0001 | -
L glutamate 5 semialdehyde dehydratase  reversible  mitochondrial | L-Glutamate 5-semialdehyde ⇌ 1-Pyrroline-5-carboxylate + H2O + H+ | mitochondrion | - | - | -
Pyrroline-5-carboxylate reductase, mitochondria | 1-Pyrroline-5-carboxylate + 2 H+ + NADPH → NADP+ + L-Proline | mitochondrion | 1.5.1.2 | (Pycr1) or (Pycr1) | -
Proline oxidase  NAD   mitochondrial | NAD+ + L-Proline → 1-Pyrroline-5-carboxylate + 2 H+ + NADH | mitochondrion | 1.5.1.2, 1.5.99.8 | Prodh | -
Pyrroline-5-carboxylate reductase (m) | 1-Pyrroline-5-carboxylate + 2 H+ + NADH → NAD+ + L-Proline | mitochondrion | 1.5.1.2, 1.5.99.8 | (Pycr1) or (Pycr1) | -
Proline dehydrogenase (m) | FAD + L-Proline → 1-Pyrroline-5-carboxylate + FADH2 + H+ | mitochondrion | 1.5.-.-, 1.5.99.8 | Prodh | -
5  methylthioadenosine phosphorylase | 5-Methylthioadenosine + Phosphate → 5-Methylthio-5-deoxy-D-ribose 1-phosphate + Adenine | cytoplasm | 2.4.2.28 | Mtap | -
5-methylthioribose-1-phosphate isomerase | 5-Methylthio-5-deoxy-D-ribose 1-phosphate ⇌ 5-Methylthio-5-deoxy-D-ribulose 1-phosphate | cytoplasm | 5.3.1.23 | - | -
5-Methylthio-5-deoxy-D-ribulose 1-phosphate dehydratase | 5-Methylthio-5-deoxy-D-ribulose 1-phosphate → 2;3-diketo-5-methylthio-1-phosphopentane + H2O | cytoplasm | 4.2.1.109 | - | -
2,3-diketo-5-methylthio-1-phosphopentane degradation reaction | 2;3-diketo-5-methylthio-1-phosphopentane + H2O + O2 → 2-keto-4-methylthiobutyrate + Formate + 2 H+ + Phosphate | cytoplasm | - | - | -
2-keto-4-methylthiobutyrate transamination | 2-keto-4-methylthiobutyrate + L-Glutamate → 2-Oxoglutarate + L-Methionine | cytoplasm | 2.6.1.5, 2.6.1.57 | - | -
L-Arginine,NADPH:oxygen oxidoreductase (N-(omega)-hydroxyarginine-forming) | L-Arginine + H+ + NADPH + O2 → H2O + NADP+ + N-(omega)-Hydroxyarginine | cytoplasm | 1.14.13.39 | (Nos3) or (S0001) or (Nos1) or (Nos2) or (Nos2) or (S0001) | -
Nitric Oxide Synthase (NO forming) | NADPH + 2 N-(omega)-Hydroxyarginine + 2 O2 → 2 L-Citrulline + 2 H2O + H+ + NADP+ + 2 Nitric oxide | cytoplasm | 1.14.13.39 | (Nos3) or (S0001) or (Nos1) or (Nos2) or (Nos2) or (S0001) | -
Proline oxidase  L proline  NAD | NAD+ + L-Proline → 1-Pyrroline-5-carboxylate + 2 H+ + NADH | cytoplasm | 1.5.1.2, 1.5.99.8 | Prodh2 | -
Proline dehydrogenase | FAD + L-Proline → 1-Pyrroline-5-carboxylate + FADH2 + H+ | cytoplasm | 1.5.-.-, 1.5.99.8 | Prodh2 | -
Putrescine:oxygen oxidoreductase (deaminating) | H2O + O2 + Putrescine → 4-Aminobutanal + Hydrogen peroxide + Ammonium | cytoplasm | 1.4.3.10, 1.4.3.22, 1.4.3.6 | (Aoc1) or (Aoc2) or (Aoc3) or (Aoc2) | -

Subsystem: Arginine and Proline Metabolism